AAA028A23Balanced (celawson87/reverseEcology): D-ribose utilization
Organism: an organism or community that the file does not name
3 reactions and 1 gene.

reaction | equation | compartment | EC | gene rule | PMID
Deoxyribose transport via ABC system | H2O [cytoplasm] + ATP [cytoplasm] + Thyminose [extracellular] -> H+ [cytoplasm] + Phosphate [cytoplasm] + ADP [cytoplasm] + Thyminose [cytoplasm] | several | 3.6.3.17 | unknown genes and kb|g.236164.CDS.130 and unknown gene | -
D-Ribose ABC transport | H2O [cytoplasm] + ATP [cytoplasm] + D-Ribose [extracellular] -> H+ [cytoplasm] + Phosphate [cytoplasm] + ADP [cytoplasm] + D-Ribose [cytoplasm] | several | 3.6.3.17 | unknown genes and kb|g.236164.CDS.130 and unknown gene | -
D-ribose transport out via ABC system | H2O [cytoplasm] + ATP [cytoplasm] + D-Ribose [cytoplasm] -> H+ [cytoplasm] + Phosphate [cytoplasm] + ADP [cytoplasm] + D-Ribose [extracellular] | several | 3.A.1.2.- | unknown genes and kb|g.236164.CDS.130 and unknown gene | -